Pentose phosphate pathway in an organism or community that the file does not name
Subsystem of capricolum_protein (tomstoten/bionetwork_project), a genome-scale metabolic model of an organism or community that the file does not name. It holds 8 reactions and 9 genes.
The model file names no subsystems; reactions are grouped by the subsystem or pathway that their identifiers have in BiGG, VMH, KEGG or MetaCyc, so a group may be only a fragment of its pathway.
Gene identifiers with a prefix, such as mcp:MCAP_0755, appear to be sequence matches in KEGG and can belong to other species.

1. 2-Deoxy-D-Ribose-5-Phosphate Acetaldehyde-Lyase (D-Glyceraldehyde-3-Phosphate-Forming), EC 4.1.2.4
   deoxyribose-5-phosphate <=> Acetaldehyde + Glyceraldehyde3-phosphate  (cytosol)
   Genes: mcp:MCAP_0755

2. Transketolase, EC 2.2.1.1
   alpha-D-Ribose 5-phosphate + D-Xylulose5-phosphate <=> Sedoheptulose7-phosphate + Glyceraldehyde3-phosphate  (cytosol)
   Genes: mcp:MCAP_0610

3. D-Fructose 6-phosphate:D-glyceraldehyde-3-phosphate glycolaldehyde transferase, EC 2.2.1.1
   D-Xylulose5-phosphate + D-Erythrose4-phosphate <=> Glyceraldehyde3-phosphate + 6-O-phosphonato-beta-D-fructofuranose  (cytosol)
   Genes: mcp:MCAP_0610

4. 5-phosphoribose pyrophosphorylase, EC 2.7.6.1
   ATP + ribose-5-phosphate <=> AMP + H+ + PRPP  (cytosol)
   Genes: mcp:MCAP_0104

5. Phosphoglucomutase, EC 5.4.2.2, 5.4.2.7
   Ribose 1-phosphate <=> alpha-D-Ribose 5-phosphate  (cytosol)
   Genes: mcp:MCAP_0756 or stur:STURON_00823

6. Phosphogluconate Dehydrogenase (Decarboxylating), EC 1.1.1.351, 1.1.1.44
   6-Phospho-D-gluconate + NADP <=> NADPH + CO2 + D-Ribulose5-phosphate  (cytosol)
   Genes: mcp:MCAP_0460

7. Erythrose-4-Phosphate Epimerase, EC 5.1.3.1
   D-Ribulose5-phosphate <=> D-Xylulose5-phosphate  (cytosol)
   Genes: mcp:MCAP_0260 or mcp:MCAP_0589

8. 5-phosphoribose isomerase, EC 5.3.1.6
   ribose-5-phosphate <=> D-Ribulose5-phosphate  (cytosol)
   Genes: mcp:MCAP_0074

Genes: mcp:MCAP_0260, mcp:MCAP_0589, mcp:MCAP_0755, mcp:MCAP_0610, mcp:MCAP_0104, mcp:MCAP_0756, stur:STURON_00823, mcp:MCAP_0460, mcp:MCAP_0074